De Novo Triacylglycerol Biosynthesis TG(i-20:0/19:0/a-17:0) (SMP0040084, PW040988)

Organism: Homo sapiens
Category: Metabolic

Reactions and transport
1. NADH + Dihydroxyacetone phosphate + Hydrogen Ion => NAD + Glycerol 3-phosphate; enzyme: Glycerol-3-phosphate dehydrogenase [NAD(+)], cytoplasmic (GPD1)
2. Isoeicosanoyl-CoA + Glycerol 3-phosphate => Coenzyme A + LPA(i-20:0/0:0); enzyme: Glycerol-3-phosphate acyltransferase 1, mitochondrial (GPAM)
3. LPA(i-20:0/0:0) + Nonadecanoyl-CoA => Coenzyme A + PA(i-20:0/19:0); enzyme: 1-acyl-sn-glycerol-3-phosphate acyltransferase alpha (AGPAT1)
4. PA(i-20:0/19:0) + Water => DG(i-20:0/19:0/0:0) + Phosphate; enzyme: Phosphatidate phosphatase LPIN1 (LPIN1)
5. Anteisoheptadecanoyl-CoA + DG(i-20:0/19:0/0:0) => Coenzyme A + TG(i-20:0/19:0/a-17:0); enzyme: Diacylglycerol O-acyltransferase 1 (DGAT1)

Linked pathways
Glycolysis via Dihydroxyacetone phosphate

Proteins
Glycerol-3-phosphate acyltransferase 1, mitochondrial (GPAM, Q9HCL2); Glycerol-3-phosphate dehydrogenase [NAD(+)], cytoplasmic (GPD1, P21695); 1-acyl-sn-glycerol-3-phosphate acyltransferase alpha (AGPAT1, Q99943); Diacylglycerol O-acyltransferase 1 (DGAT1, O75907); Phosphatidate phosphatase LPIN1 (LPIN1, Q14693)

Metabolites
Anteisoheptadecanoyl-CoA; Coenzyme A; DG(i-20:0/19:0/0:0); Dihydroxyacetone phosphate; Glycerol 3-phosphate; Hydrogen Ion; Isoeicosanoyl-CoA; LPA(i-20:0/0:0); NAD; NADH; Nonadecanoyl-CoA; PA(i-20:0/19:0); Phosphate; TG(i-20:0/19:0/a-17:0); Water

Summary
A triglyceride (TG, triacylglycerol, TAG, or triacylglyceride) is an ester derived from glycerol and three fatty acids. Triglycerides are the main constituents of body fat in humans and other animals, as well as vegetable fat. They are also present in the blood to enable the bidirectional transference of adipose fat and blood glucose from the liver, and are a major component of human skin oils. (Wikipedia) De novo biosynthesis of triglycerides is also known as the phosphatidic acid pathway, and it is mainly associated with the liver and adipose tissue. All membrane-localized enzymes are coloured dark green in the image. First, dihydroxyacetone phosphate (or glycerone phosphate) from glycolysis is used by the cytosolic enzyme glycerol-3-phosphate dehydrogenase [NAD(+)] to synthesize sn-glycerol 3-phosphate. Second, the mitochondrial outer membrane enzyme glycerol-3-phosphate acyltransferase esterifies an acyl-group to the sn-1 position of sn-glycerol 3-phosphate to form 1-acyl-sn-glycerol 3-phosphate (lysophosphatidic acid or LPA). The next three steps are localized to the endoplasmic reticulum membrane. The enzyme 1-acyl-sn-glycerol-3-phosphate acyltransferase converts LPA into phosphatidic acid (1,2-diacyl-sn-glycerol 3-phosphate) by esterifying an acyl-group to the sn-2 position of the glycerol backbone. Next, magnesium-dependent phosphatidate phosphatase catalyzes the conversion of phosphatidic acid into diacylglycerol. Last, the enzyme diacylglycerol O-acyltransferase synthesizes triacylglycerol from diacylglycerol and a fatty acyl-CoA.

References
PMID 18238778, PMID 21873652, PMID 16214399, PMID 8944226, PMID 24549054, PMID 7772607, PMID 14702039, PMID 17974005